Cardiolipin Biosynthesis CL(a-13:0/18:2(9Z,11Z)/i-20:0/i-18:0)[rac] (PW418761)

Organism: Mus musculus
Category: Metabolic
Propagated by homology from PW358908

Summary:
Cardiolipin (CL) is an important component of the inner mitochondrial membrane where it constitutes about 20% of the total lipid composition. It is essential for the optimal function of numerous enzymes that are involved in mitochondrial energy metabolism (Wikipedia). Cardiolipin biosynthesis occurs mainly in the mitochondria, but there also exists an alternative synthesis route for CDP-diacylglycerol that takes place in the endoplasmic reticulum. This second route may supplement this pathway. All membrane-localized enzymes are coloured dark green in the image. First, dihydroxyacetone phosphate (or glycerone phosphate) from glycolysis is used by the cytosolic enzyme glycerol-3-phosphate dehydrogenase [NAD(+)] to synthesize sn-glycerol 3-phosphate. Second, the mitochondrial outer membrane enzyme glycerol-3-phosphate acyltransferase esterifies an acyl-group to the sn-1 position of sn-glycerol 3-phosphate to form 1-acyl-sn-glycerol 3-phosphate (lysophosphatidic acid or LPA). Third, the enzyme 1-acyl-sn-glycerol-3-phosphate acyltransferase converts LPA into phosphatidic acid (PA or 1,2-diacyl-sn-glycerol 3-phosphate) by esterifying an acyl-group to the sn-2 position of the glycerol backbone. PA is then transferred to the inner mitochondrial membrane to continue cardiolipin synthesis. Fourth, magnesium-dependent phosphatidate cytidylyltransferase catalyzes the conversion of PA into CDP-diacylglycerol. Fifth, CDP-diacylglycerol--glycerol-3-phosphate 3-phosphatidyltransferase synthesizes phosphatidylglycerophosphate (PGP). Sixth, phosphatidylglycerophosphatase and protein-tyrosine phosphatase dephosphorylates PGP to form phosphatidylglycerol (PG). Last, cardiolipin synthase catalyzes the synthesis of cardiolipin by transferring a phosphatidyl group from a second CDP-diacylglycerol to PG. It requires a divalent metal cation cofactor.

Proteins:
Glycerol-3-phosphate dehydrogenase [NAD(+)], cytoplasmic (Gpd1, P13707); Glycerol-3-phosphate dehydrogenase [NAD(+)], cytoplasmic (Gpd1, Q5DTS5); 1-Acyl-sn-glycerol-3-phosphate acyltransferase epsilon (Agpat5, Q9D1E8); 1-acyl-sn-glycerol-3-phosphate acyltransferase epsilon (Agpat5, Q8CGN6); Phosphatidate cytidylyltransferase 2 (Cds2, Q99L43); Phosphatidate cytidylyltransferase 2 (Cds2, Q6NSU1); CDP-diacylglycerol--glycerol-3-phosphate 3-phosphatidyltransferase, mitochondrial (Pgs1, Q8BHF7); CDP-diacylglycerol--glycerol-3-phosphate 3-phosphatidyltransferase, mitochondrial (Pgs1, Q8R4R7); Phosphatidylglycerophosphatase and protein-tyrosine phosphatase 1 (Ptpmt1, Q66GT5); Phosphatidylglycerophosphatase and protein-tyrosine phosphatase 1 (Ptpmt1, Q9D622); Glycerol-3-phosphate acyltransferase; Cardiolipin synthase

Genes in the diagram:
Gpam, Crls1

Metabolites:
(9Z,11Z)-Octadecadienoyl-CoA; Anteisotridecanoyl-CoA; CDP-DG(a-13:0/18:2(9Z,11Z)); CDP-DG(i-20:0/i-18:0); Coenzyme A; Cytidine monophosphate; Cytidine triphosphate; Dihydroxyacetone phosphate; Glycerol 3-phosphate; Hydrogen Ion; LysoPA(a-13:0/0:0); NAD; NADH; PA(a-13:0/18:2(9Z,11Z)); PG(16:0/16:0); PGP(a-13:0/18:2(9Z,11Z)); Phosphate; Pyrophosphate; Water

Reactions among these elements:
1. Dihydroxyacetone phosphate + NADH => Glycerol 3-phosphate + NAD; catalysed by Glycerol-3-phosphate dehydrogenase [NAD(+)], cytoplasmic (Gpd1)
2. Anteisotridecanoyl-CoA + Glycerol 3-phosphate => Coenzyme A + LysoPA(a-13:0/0:0); catalysed by Glycerol-3-phosphate acyltransferase
3. LysoPA(a-13:0/0:0) + (9Z,11Z)-Octadecadienoyl-CoA => PA(a-13:0/18:2(9Z,11Z)) + Coenzyme A; catalysed by 1-Acyl-sn-glycerol-3-phosphate acyltransferase epsilon
4. Cytidine triphosphate + PA(a-13:0/18:2(9Z,11Z)) => Pyrophosphate + CDP-DG(a-13:0/18:2(9Z,11Z)); catalysed by Phosphatidate cytidylyltransferase 2
5. CDP-DG(a-13:0/18:2(9Z,11Z)) + Glycerol 3-phosphate => PGP(a-13:0/18:2(9Z,11Z)) + Cytidine monophosphate; catalysed by CDP-diacylglycerol--glycerol-3-phosphate 3-phosphatidyltransferase, mitochondrial